Nicotinate and nicotinamide metabolism in Saccharomyces cerevisiae S288C
Subsystem of Model Exported from COBRA Toolbox (hongzhonglu/yeast_GEM_multi_omics_analysis), a genome-scale metabolic model of Saccharomyces cerevisiae S288C. It holds 10 reactions and 10 genes.

1. 5'-nucleotidase (CMP)
   CMP + H2O => cytidine + phosphate  (cytoplasm)
   Genes: PHM8 [YER037W] or SDT1 [YGL224C]

2. 5'-nucleotidase (UMP)
   H2O + UMP => phosphate + uridine  (cytoplasm)
   Genes: PHM8 [YER037W] or SDT1 [YGL224C]

3. NADH kinase
   ATP + NADH => ADP + H+ + NADPH  (cytoplasm)
   Genes: YEF1 [YEL041W] or UTR1 [YJR049C]

4. NAPRtase
   ATP + H+ + nicotinate + PRPP => ADP + diphosphate + nicotinic acid D-ribonucleotide + phosphate  (cytoplasm)
   Genes: NPT1 [YOR209C]

5. nicotinamidase
   H2O + nicotinamide => ammonium + nicotinate  (cytoplasm)
   Genes: PNC1 [YGL037C]

6. NAPRtase
   ATP + H+ + nicotinate + PRPP => ADP + diphosphate + nicotinic acid D-ribonucleotide + phosphate  (cytoplasm)
   Genes: NPT1 [YOR209C]

7. nicotinate-nucleotide adenylyltransferase
   ATP + H+ + nicotinic acid D-ribonucleotide => deamido-NAD(+) + diphosphate  (cytoplasm)
   Genes: NMA2 [YGR010W] or NMA1 [YLR328W]

8. NAD synthase
   ATP + deamido-NAD(+) + H2O + L-glutamine => AMP + diphosphate + H+ + L-glutamate + NAD  (cytoplasm)
   Genes: QNS1 [YHR074W]

9. nicotinate-nucleotide diphosphorylase (carboxylating)
   2 H+ + PRPP + quinolinate => CO2 + diphosphate + nicotinic acid D-ribonucleotide  (cytoplasm)
   Genes: BNA6 [YFR047C]

10. nicotinate-nucleotide diphosphorylase (carboxylating)
   2 H+ + PRPP + quinolinate => CO2 + diphosphate + nicotinic acid D-ribonucleotide  (cytoplasm)
   Genes: BNA6 [YFR047C]

Genes: PHM8, SDT1, QNS1, YEF1, UTR1, NPT1, PNC1, NMA2, NMA1, BNA6